One subsystem of AGORA2 Bacillus cereus B4264, a genome-scale metabolic model of Bacillus cereus B4264, version 2.01: 4 reactions and 7 genes.

- Adenine + 5-Phospho-alpha-D-ribose 1-diphosphate → AMP + Diphosphate in the cytosol. Adenine Phosphoribosyltransferase (EC 2.4.2.7, 2.4.2.8), encoded by BCB4264_RS22295 or WP_000346215.1.
- Guanine + 5-Phospho-alpha-D-ribose 1-diphosphate → GMP + Diphosphate in the cytosol. Guanine Phosphoribosyltransferase (EC 2.4.2.22, 2.4.2.7, 2.4.2.8), encoded by BCB4264_RS24355 or BCB4264_RS00365.
- Hypoxanthine + 5-Phospho-alpha-D-ribose 1-diphosphate → IMP + Diphosphate in the cytosol. Hypoxanthine Phosphoribosyltransferase (Hypoxanthine) (EC 2.4.2.8), encoded by BCB4264_RS00365 or BCB4264_RS24355.
- 5-Phospho-alpha-D-ribose 1-diphosphate + uracil → Diphosphate + UMP in the cytosol. uracil phosphoribosyltransferase (EC 2.4.2.9), encoded by (BCB4264_RS19630 or WP_000517539.1 or BCB4264_RS26770) and BCB4264_RS19630.

Subsystem: Nucleotide salvage pathway